One subsystem of FNEF8-bin_29_2_model_KBase_model (celawson87/reverseEcology), a genome-scale metabolic model of an organism or community that the file does not name: 9 reactions and 14 genes.
The model file names no subsystems; reactions are grouped by the subsystem or pathway that their identifiers have in BiGG, VMH, KEGG or MetaCyc, so a group may be only a fragment of its pathway.

1. rxn01203, EC 4.1.2.-
   2,4-Dihydroxyhept-2-enedioate -> Pyruvate + 4-Oxobutanoate  (cytosol_0)
   Genes: FNEF8-bin_29_2.genome.CDS.2799

2. 3,4-Dihydroxyphenylacetate:oxygen 2,3-oxidoreductase (decyclizing), EC 1.13.11.15
   O2 + Homoprotocatechuate -> H+ + 5-Carboxymethyl-2-hydroxymuconic semialdehyde  (cytosol_0)
   Genes: ((FNEF8-bin_29_2.genome.CDS.2802)) or ((FNEF8-bin_29_2.genome.CDS.2802))

3. 5-carboxymethyl-2-hydroxymuconic-semialdehyde:NAD+ oxidoreductase, EC 1.1.1.312, 1.2.1.45, 1.2.1.60
   H2O + NAD + 5-Carboxymethyl-2-hydroxymuconic semialdehyde -> NADH + 2 H+ + 5-Carboxymethyl-2-hydroxymuconate  (cytosol_0)
   Genes: FNEF8-bin_29_2.genome.CDS.4123 or FNEF8-bin_29_2.genome.CDS.2999

4. 5 Carboxymethyl 2 hydroxymuconate delta2 delta4 2 oxo delta3 isomerase, EC 5.3.3.10
   5-Carboxymethyl-2-hydroxymuconate <-> 5-Carboxy-2-oxohept-3-enedioate  (cytosol_0)
   Genes: FNEF8-bin_29_2.genome.CDS.2801 or FNEF8-bin_29_2.genome.CDS.4125

5. 5-Oxopent-3-ene-1,2,5-tricarboxylate carboxy-lyase, EC 4.1.1.68
   H+ + 5-Carboxy-2-oxohept-3-enedioate -> CO2 + 2-Hydroxyhepta-2,4-dienedioate  (cytosol_0)
   Genes: FNEF8-bin_29_2.genome.CDS.3001

6. rxn02885, EC 5.3.2.M1, 5.3.3.-
   2-Hydroxyhepta-2,4-dienedioate -> 2-Oxohept-3-enedioate  (cytosol_0)
   Genes: FNEF8-bin_29_2.genome.CDS.3001

7. L tyrosine carboxy lyase tyramine forming, EC 4.1.1.25, 4.1.1.28
   H+ + L-Tyrosine -> CO2 + Tyramine  (cytosol_0)
   Genes: FNEF8-bin_29_2.genome.CDS.4153

8. rxn02883, EC 4.2.1.-
   2,4-Dihydroxyhept-2-enedioate -> H2O + 2-Oxohept-3-enedioate  (cytosol_0)
   Genes: FNEF8-bin_29_2.genome.CDS.4121 or FNEF8-bin_29_2.genome.CDS.2800

9. 3,4-Dihydroxyphenylethyleneglycol:NAD+ oxidoreductase, EC 1.1.1.1
   NAD + 3,4-Dihydroxyphenylethyleneglycol <-> NADH + H+ + 3,4-Dihydroxymandelaldehyde  (cytosol_0)
   Genes: FNEF8-bin_29_2.genome.CDS.4067 or FNEF8-bin_29_2.genome.CDS.3729 or FNEF8-bin_29_2.genome.CDS.4117 or FNEF8-bin_29_2.genome.CDS.4078

Genes: FNEF8-bin_29_2.genome.CDS.3001, FNEF8-bin_29_2.genome.CDS.2799, FNEF8-bin_29_2.genome.CDS.2801, FNEF8-bin_29_2.genome.CDS.4125, FNEF8-bin_29_2.genome.CDS.2802, FNEF8-bin_29_2.genome.CDS.4123, FNEF8-bin_29_2.genome.CDS.2999, FNEF8-bin_29_2.genome.CDS.4153, FNEF8-bin_29_2.genome.CDS.4121, FNEF8-bin_29_2.genome.CDS.2800, FNEF8-bin_29_2.genome.CDS.4067, FNEF8-bin_29_2.genome.CDS.3729, FNEF8-bin_29_2.genome.CDS.4117, FNEF8-bin_29_2.genome.CDS.4078

Subsystem: Tyrosine metabolism